Lysine degradation in Clostridium sp. DSM 4029
Subsystem of 1882754.0 (lanl/friendlyNets), a genome-scale metabolic model of Clostridium sp. DSM 4029. It holds 3 reactions and 3 genes.
The model file names no subsystems; reactions are grouped by the subsystem or pathway that their identifiers have in BiGG, VMH, KEGG or MetaCyc, so a group may be only a fragment of its pathway.

1. L-Lysine 2,3-aminomutase, EC 5.4.3.2
   L-Lysine <-> L-beta-Lysine  (cytosol)
   Genes: WP_268059578.1

2. Butanoyl-CoA:acetoacetate CoA-transferase, EC 2.8.3.9
   Acetoacetate + Butyryl-CoA <-> Butyrate + Acetoacetyl-CoA  (cytosol)
   Genes: WP_268062584.1 or WP_268062639.1

3. 6-Amino-2-oxohexanoate cyclation
   2-Oxo-6-aminocaproate -> delta1-Piperideine-2-carboxylate + H2O + H+  (cytosol)